A KEGG organism pathway
Organism: Sphingomonas sp. R1 (Prokaryotes > Bacteria > Alphaproteobacteria > Sphingomonas)
Genes are placed on KEGG's reference pathway by orthology. The organism may not use every step.
Only part of this genome's gene assignments is listed here.

[Reactions]
* trans-Cinnamate => cis-3-(3-Carboxyethenyl)-3,5-cyclohexadiene-1,2-diol. trans-Cinnamate + Oxygen + NADH + H+ <=> cis-3-(3-Carboxyethenyl)-3,5-cyclohexadiene-1,2-diol + NAD+ (R06783, EC 1.14.12.19). Catalysed by 3-phenylpropionate/trans-cinnamate dioxygenase ferredoxin reductase component: OIM94_17805.
* Phenylpropanoate => cis-3-(Carboxy-ethyl)-3,5-cyclo-hexadiene-1,2-diol. Phenylpropanoate + Oxygen + NADH + H+ <=> cis-3-(Carboxy-ethyl)-3,5-cyclo-hexadiene-1,2-diol + NAD+ (R06782, EC 1.14.12.19). Catalysed by 3-phenylpropionate/trans-cinnamate dioxygenase ferredoxin reductase component: OIM94_17805.
* Phenylpyruvate <=> L-Phenylalanine. L-Phenylalanine + 2-Oxoglutarate <=> Phenylpyruvate + L-Glutamate (R00694, EC 2.6.1.1). Catalysed by aspartate aminotransferase: OIM94_12520.
* L-Phenylalanine => 2-Phenylacetamide. L-Phenylalanine + Oxygen <=> 2-Phenylacetamide + CO2 (R00698, EC 1.11.1.21). Catalysed by catalase-peroxidase: katG (OIM94_14860).
* L-Phenylalanine => L-Tyrosine. Tetrahydrobiopterin + L-Phenylalanine + Oxygen <=> Dihydrobiopterin + L-Tyrosine + H2O (R01795, EC 1.14.16.1). Catalysed by phenylalanine-4-hydroxylase: phhA (OIM94_10250).

The pathway described above: Phenylalanine metabolism - Sphingomonas sp. R1
KEGG pathway sprr00360
Class: Metabolism > Amino acid metabolism
